A KEGG organism pathway
Organism: Streptococcus pneumoniae AP200 (serotype 11A) (Prokaryotes > Bacteria > Bacilli > Streptococcus)
Projected from a reference pathway through KEGG orthologs, so not all of it need apply to this organism.

[Reactions]
* L-Asparaginyl-tRNA(Asn) => L-Aspartyl-tRNA(Asn). L-Asparaginyl-tRNA(Asn) + L-Glutamate + Orthophosphate + ADP <=> L-Aspartyl-tRNA(Asn) + L-Glutamine + ATP + H2O (R04212, EC 6.3.5.6). Catalysed by aspartyl-tRNA(Asn)/glutamyl-tRNA(Gln) amidotransferase subunit A: SPAP_0452; aspartyl-tRNA(Asn)/glutamyl-tRNA(Gln) amidotransferase subunit B: SPAP_0451; aspartyl-tRNA(Asn)/glutamyl-tRNA(Gln) amidotransferase subunit C: SPAP_0453.
* L-Glutamate => L-Glutamyl-tRNA(Gln). ATP + L-Glutamate + tRNA(Gln) <=> AMP + Diphosphate + L-Glutamyl-tRNA(Gln) (R03651, EC 6.1.1.24). Catalysed by nondiscriminating glutamyl-tRNA synthetase: SPAP_2116.
* Glutaminyl-tRNA => L-Glutamyl-tRNA(Gln). Glutaminyl-tRNA + L-Glutamate + Orthophosphate + ADP <=> L-Glutamyl-tRNA(Gln) + L-Glutamine + ATP + H2O (R03905, EC 6.3.5.7). Catalysed by aspartyl-tRNA(Asn)/glutamyl-tRNA(Gln) amidotransferase subunit A: SPAP_0452; aspartyl-tRNA(Asn)/glutamyl-tRNA(Gln) amidotransferase subunit B: SPAP_0451; aspartyl-tRNA(Asn)/glutamyl-tRNA(Gln) amidotransferase subunit C: SPAP_0453.
* L-Glutamate => L-Glutamyl-tRNA(Glu). tRNA(Glu) + L-Glutamate + ATP <=> L-Glutamyl-tRNA(Glu) + Diphosphate + AMP (R05578, EC 6.1.1.24). Catalysed by nondiscriminating glutamyl-tRNA synthetase: SPAP_2116.

[Other genes on the map]
* SPAP_0017: tRNA-Ala [K14218]
* SPAP_1916: tRNA-Ala [K14218]
* SPAP_2028: tRNA-Ala [K14218]
* SPAP_2112: tRNA-Ala [K14218]
* SPAP_1273: tRNA-Arg [K14219]
* SPAP_1319: tRNA-Arg [K14219]
* SPAP_2019: tRNA-Arg [K14219]
* SPAP_2286: tRNA-Arg [K14219]
* SPAP_0020: tRNA-Asn [K14220]
* SPAP_2278: tRNA-Asn [K14220]
* SPAP_1912: tRNA-Asp [K14221]
* SPAP_2024: tRNA-Asp [K14221]
* SPAP_1972: tRNA-Cys [K14222]
* SPAP_0831: tRNA-Gln [K14223]
* SPAP_2098: tRNA-Gln [K14223]
* SPAP_0015: tRNA-Glu [K14224]
* SPAP_1918: tRNA-Glu [K14224]
* SPAP_2030: tRNA-Glu [K14224]
* SPAP_2114: tRNA-Glu [K14224]
* SPAP_2279: tRNA-Glu [K14224]
* SPAP_1901: tRNA-Gly [K14225]
* SPAP_1908: tRNA-Gly [K14225]
* SPAP_2021: tRNA-Gly [K14225]
* SPAP_2108: tRNA-Gly [K14225]
* SPAP_2099: tRNA-His [K14226]
* SPAP_1900: tRNA-Ile [K14227]
* SPAP_2107: tRNA-Ile [K14227]
* SPAP_1603: tRNA-Leu [K14228]
* SPAP_1907: tRNA-Leu [K14228]
* SPAP_1910: tRNA-Leu [K14228]
* SPAP_2020: tRNA-Leu [K14228]
* SPAP_2022: tRNA-Leu [K14228]
* SPAP_2097: tRNA-Leu [K14228]
* SPAP_1782: tRNA-Lys [K14229]
* SPAP_1911: tRNA-Lys [K14229]
* SPAP_2023: tRNA-Lys [K14229]
* SPAP_1903: tRNA-Met [K14230]
* SPAP_1904: tRNA-Met [K14230]
* SPAP_1905: pseudogene [K14230]
* SPAP_2104: tRNA-Met [K14230]
* SPAP_1902: tRNA-Phe [K14231]
* SPAP_2103: tRNA-Phe [K14231]
* SPAP_1906: pseudogene [K14232]
* SPAP_2018: tRNA-Pro [K14232]
* SPAP_0847: tRNA-Ser [K14233]
* SPAP_1899: tRNA-Ser [K14233]
* SPAP_2105: tRNA-Ser [K14233]
* SPAP_1185: tRNA-Thr [K14234]
* SPAP_1909: tRNA-Thr [K14234]
* SPAP_2290: tRNA-Thr [K14234]
* SPAP_2101: tRNA-Trp [K14235]
* SPAP_0830: tRNA-Tyr [K14236]
* SPAP_2102: tRNA-Tyr [K14236]
* SPAP_1913: tRNA-Val [K14237]
* SPAP_2025: tRNA-Val [K14237]
* SPAP_2109: tRNA-Val [K14237]

This pathway is Aminoacyl-tRNA biosynthesis - Streptococcus pneumoniae AP200 (serotype 11A).
KEGG pathway snp00970
Class: Genetic Information Processing > Translation
